A KEGG organism pathway
Organism: Tardiphaga sp. vice278 (Prokaryotes > Bacteria > Alphaproteobacteria > Tardiphaga)
Projected from a reference pathway through KEGG orthologs, so not all of it need apply to this organism.
Only part of this genome's gene assignments is listed here.

## Reactions
* Methylphosphonate => alpha-D-Ribose 1-methylphosphonate 5-triphosphate. ATP + Methylphosphonate <=> alpha-D-Ribose 1-methylphosphonate 5-triphosphate + Adenine (R10185, EC 2.7.8.37). Catalysed by alpha-D-ribose 1-methylphosphonate 5-triphosphate synthase subunit PhnH: phnH (FNL53_13775); alpha-D-ribose 1-methylphosphonate 5-triphosphate synthase subunit PhnG: phnG (FNL53_13770).
* alpha-D-Ribose 1-methylphosphonate 5-triphosphate => alpha-D-Ribose 1-methylphosphonate 5-phosphate. alpha-D-Ribose 1-methylphosphonate 5-triphosphate + H2O <=> alpha-D-Ribose 1-methylphosphonate 5-phosphate + Diphosphate (R10186, EC 3.6.1.63). Catalysed by alpha-D-ribose 1-methylphosphonate 5-triphosphate diphosphatase: FNL53_13735.

Name of this pathway: Phosphonate and phosphinate metabolism - Tardiphaga sp. vice278
KEGG pathway tarc00440
Class: Metabolism > Metabolism of other amino acids
